bin_067 (David-Lee86/min-com-choc): L-histidine degradation I
Organism: an organism or community that the file does not name
4 reactions and 4 genes.

- L-histidine → ammonium + urocanate in the cytosol. L-Histidine ammonia-lyase, encoded by bin_067_contig8_245226_245588_-.
- urocanate + H2O → 4-imidazolone-5-propanoate in the cytosol. 4,5-Dihydro-4-oxo-5-imidazolepropanoate hydro-lyase, encoded by (bin_067_contig8_238944_240269_-) or (bin_067_contig8_238234_238944_-).
- 4-imidazolone-5-propanoate + H2O → N-formimino-L-glutamate in the cytosol. 4-imidazolone-5-propanoate amidohydrolase, encoded by bin_067_contig8_237090_238226_-.
- H2O + N-formimino-L-glutamate → L-glutamate + formamide in the cytosol. N-Formimino-L-glutamate formiminohydrolase, no gene assigned.